Vancomycin resistance - Synechococcus sp. RCC307
KEGG pathway syr01502
Organism: Synechococcus sp. RCC307 (Prokaryotes > Bacteria > Cyanobacteriota > Synechococcus)
Genes are placed on KEGG's reference pathway by orthology. The organism may not use every step.
Class: Human Diseases > Drug resistance: antimicrobial

Genes
  ddpX (SynRCC307_1270): D-ala-D-ala dipeptidase [K08641; EC 3.4.13.22]
  ddl (SynRCC307_0603): D-alanine--D-alanine ligase [K01921; EC 6.3.2.4]
  alr (SynRCC307_2147): Alanine racemase [K01775; EC 5.1.1.1]
  murF (SynRCC307_1146): UDP-N-acetylmuramoyl-tripeptide--D-alanyl-D-alanine ligase [K01929; EC 6.3.2.10]
  mraY (SynRCC307_2525): Phospho-N-acetylmuramoyl-pentapeptide-transferase [K01000; EC 2.7.8.13]
  SynRCC307_2225: Undecaprenyl-PP-MurNAc-pentapeptide-UDPGlcNAc GlcNAc transferase [CAZy:GT28] [K02563; EC 2.4.1.227]
  SynRCC307_1266: D-alanyl-D-alanine carboxypeptidase [K07260; EC 3.4.17.14]
